TCA cycle in an organism or community that the file does not name
Subsystem of iSyp821 (desmondlun/MOST), a genome-scale metabolic model of an organism or community that the file does not name. It holds 8 reactions and 8 genes.

1. citrate hydro-lyase (ACONT1)
   Citrate <-> Isocitrate  (cytosol)
   Genes: A1683

2. Isocitrate:NADP+ oxidoreductase (decarboxylating) (ICDHY1)
   NADP+ + Isocitrate <-> NADPH + Oxalosuccinate  (cytosol)
   Genes: A0838

3. Oxalosuccinate:NADP+ oxidoreductase (decarboxylating) (ICDHY2)
   H+ + Oxalosuccinate <-> CO2 + 2-Oxoglutarate  (cytosol)
   Genes: A0838

4. 2-oxoglutarate decarboxylase (2OGDC)
   2-Oxoglutarate + H+ -> Succinic semialdehyde + CO2  (cytosol)
   Genes: A2770

5. Citrate oxaloacetate-lyase ((pro-3S)-CH2COO- -> acetyl-CoA) (CS), EC 2.3.3.1, 2.3.3.16, 2.3.3.3
   CoA + H+ + Citrate <-> H2O + Acetyl-CoA + Oxaloacetate  (cytosol)
   Genes: A2623

6. (S)-malate:NAD+ oxidoreductase (MDH), EC 1.1.1.299, 1.1.1.37
   NAD+ + L-Malate <-> NADH + Oxaloacetate + H+  (cytosol)
   Genes: A2093

7. (S)-Malate hydro-lyase (FUMH)
   L-Malate <-> H2O + Fumarate  (cytosol)
   Genes: A2041

8. Succinate:CoA ligase (ADP-forming) (SUCOAS), EC 6.2.1.5
   ATP + CoA + Succinate <-> ADP + Phosphate + Succinyl-CoA  (cytosol)
   Genes: A0890 and A0891

Genes: A1683, A2623, A2041, A0838, A2093, A0890, A0891, A2770